One subsystem of AGORA2 Escherichia coli P0299438 3, a genome-scale metabolic model of Escherichia coli P0299438 3, version 2.01: 15 reactions and 8 genes.

1. 8-amino-7-oxononanoate synthase, EC 2.3.1.47
   L-alanine + proton + Pimeloyl-CoA <-> 8-Amino-7-oxononanoate + Carbon dioxide + Coenzyme A  (cytosol)

2. adenosylmethionine-8-amino-7-oxononanoate transaminase, EC 2.6.1.62
   8-Amino-7-oxononanoate + S-Adenosyl-L-methionine <-> S-Adenosyl-4-methylthio-2-oxobutanoate + 7,8-Diaminononanoate  (cytosol)
   Genes: 1116038.3.799.peg

3. dethiobiotin synthase, EC 6.3.3.3
   ATP + Carbon dioxide + 7,8-Diaminononanoate -> ADP + Dethiobiotin + 3 proton + hydrogenphosphate  (cytosol)
   Genes: 1116038.3.1637.peg or 1116038.3.803.peg

4. Biotin synthase, EC 2.8.1.6
   S-Adenosyl-L-methionine + Dethiobiotin + Sulfur -> Biotin + 5-Deoxyadenosine + proton + L-methionine  (cytosol)
   Genes: 1116038.3.800.peg

5. biotin-carboxyl-carrier-protein:carbon-dioxide ligase (ADP-forming)
   Holocarboxylase (biotin covalent bound to Lys residue of apoC) + ATP + Bicarbonate -> ADP + Carboxybiotin-carboxyl-carrier protein + proton + hydrogenphosphate  (cytosol)
   Genes: ECP02994383_RS18620 and ECP02994383_RS22500 and unknown gene and ECP02994383_RS18615

6. Malonyl-CoA methyltransferase BioC, EC 2.1.1.197
   S-Adenosyl-L-methionine + Malonyl-CoA -> S-Adenosyl-L-homocysteine + Malonyl-CoA methyl ester  (cytosol)

7. Malonyl-CoA condensation catalyzed by FabH
   proton + Malonyl-[acyl-carrier protein] + Malonyl-CoA methyl ester -> 3-ketoglutaryl-ACP methyl ester + Carbon dioxide + Coenzyme A  (cytosol)

8. 3-ketoacyl-ACP-reductase (FabG)
   3-ketoglutaryl-ACP methyl ester + proton + Nicotinamide adenine dinucleotide phosphate - reduced -> 3-hydroxyglutaryl-ACP methyl ester + Nicotinamide adenine dinucleotide phosphate  (cytosol)

9. 3-hydroxyacyl-ACP-dehydratase (FabZ)
   3-hydroxyglutaryl-ACP methyl ester -> Enoylglutaryl-ACP methyl ester + Water  (cytosol)

10. Enoyl-ACP-reductase (FabI)
   Enoylglutaryl-ACP methyl ester + proton + Nicotinamide adenine dinucleotide phosphate - reduced -> Glutaryl-ACP methyl ester + Nicotinamide adenine dinucleotide phosphate  (cytosol)

11. Glutaryl-ACP condensation catalyzed by FabB or FabF
   Glutaryl-ACP methyl ester + proton + Malonyl-[acyl-carrier protein] -> 3-ketopimeloyl-ACP methyl ester + acyl carrier protein + Carbon dioxide  (cytosol)

12. 3-ketoacyl-ACP-reductase (FabG)
   3-ketopimeloyl-ACP methyl ester + proton + Nicotinamide adenine dinucleotide phosphate - reduced -> 3-hydroxypimeloyl-ACP methyl ester + Nicotinamide adenine dinucleotide phosphate  (cytosol)

13. 3-hydroxyacyl-ACP-dehydratase (FabZ)
   3-hydroxypimeloyl-ACP methyl ester -> Enoylpimeloyl-ACP methyl ester + Water  (cytosol)

14. Enoyl-ACP-reductase (FabI)
   Enoylpimeloyl-ACP methyl ester + proton + Nicotinamide adenine dinucleotide phosphate - reduced -> Nicotinamide adenine dinucleotide phosphate + Pimeloyl-ACP methyl ester  (cytosol)

15. Cleavage of ester from pimeloyl-ACP methyl ester (BioH), EC 3.1.1.85
   Water + Pimeloyl-ACP methyl ester -> proton + methanol + Pimeloyl-ACP  (cytosol)
   Genes: 1116038.3.3732_4.peg

Subsystem: Biotin metabolism